Glycosaminoglycan degradation in Burkholderia mallei (strain NCTC 10247)
Subsystem of Path2Models BMID000000140227, a genome-scale metabolic model of Burkholderia mallei (strain NCTC 10247). It holds 2 reactions and 1 gene.
The model assigns no subsystems; reactions are grouped by the KEGG pathway of their KEGG reaction, so a group may be only a fragment of its pathway. Arrows are two-way because the pipeline did not curate directions.

1. R07809_c, EC 3.2.1.52
   H2O + MNXM9280 <=> N-acetyl-D-galactosamine + MNXM9325  (intracellular)
   Genes: BMA10247_2873
   KEGG R07809

2. R07810_c, EC 3.2.1.52
   H2O + MNXM7904 <=> N-acetyl-D-galactosamine + MNXM9325  (intracellular)
   Genes: BMA10247_2873
   KEGG R07810